AGORA2 Staphylococcus aureus M0822: Folate metabolism
Organism: Staphylococcus aureus M0822
24 reactions and 18 genes.

reaction | equation | compartment | EC | gene rule | PMID
4-amino-4-deoxychorismate synthase | chorismate + L-glutamine → 4-amino-4-deoxychorismate + L-glutamate | cytosol | 2.6.1.85 | 1213727.3.634_21.peg or 1213727.3.635_22.peg | -
4-aminobenzoate synthase | 4-amino-4-deoxychorismate → 4-Aminobenzoate + H+ + Pyruvate | cytosol | 4.1.3.38 | 1213727.3.635_22.peg or 1213727.3.636.peg | -
dihydropteroate synthase | 2-Amino-4-hydroxy-6-hydroxymethyl-7,8-dihydropteridine + 4-Aminobenzoate → Dihydropteroate + H2O | cytosol | 2.5.1.15 | B463_RS06215 | -
dihydrofolate synthase | ATP + Dihydropteroate + L-glutamate → ADP + 7,8-Dihydrofolate + H+ + phosphate | cytosol | 6.3.2.12 | 1213727.3.1532_11_19.peg | -
dihydrofolate reductase | 7,8-Dihydrofolate + NADP+ ⇌ Folate + NADPH | cytosol | 1.5.1.3 | B463_RS10570 | -
Dihydrofolate Reductase | 7,8-Dihydrofolate + H+ + NADPH ⇌ NADP+ + 5,6,7,8-Tetrahydrofolate | cytosol | 1.5.1.3 | 1213727.3.1296_12.peg | -
TetrahydrofolateL-glutamate gamma-ligase (ADP-forming) | ATP + L-glutamate + 5,6,7,8-Tetrahydrofolate → ADP + H+ + phosphate + Tetrahydrofolyl-[Glu](2) | cytosol | 6.3.2.17 | 1213727.3.1532_11_19.peg | -
Formate-Tetrahydrofolate Ligase | ATP + Formate + 5,6,7,8-Tetrahydrofolate → 10-Formyltetrahydrofolate + ADP + phosphate | cytosol | 6.3.2.17 | B463_RS12045 | -
Folylpolyglutamate Synthetase (10Fthf) | 10-Formyltetrahydrofolate + ATP + 4 L-glutamate → 10-formyltetrahydrofolate-[Glu](5) + ADP + 3 H2O + H+ + phosphate | cytosol | 6.3.2.17 | B463_RS11715 and B463_RS11715 | -
Methenyltetrahydrofolate Cyclohydrolase | H2O + 5,10-Methenyltetrahydrofolate ⇌ 10-Formyltetrahydrofolate + H+ | cytosol | 3.5.4.9 | B463_RS12045 or (B463_RS08765 and B463_RS08765) | -
dihydropteroate synthase | 2-Amino-4-hydroxy-6-hydroxymethyl-7,8-dihydropteridine diphosphate + 4-Aminobenzoate → Dihydropteroate + Diphosphate | cytosol | 2.5.1.15 | 1213727.3.434.peg | -
alkaline phosphatase (Dihydroneopterin) | 7,8-dihydroneopterin 3-triphosphate(4-) + 3 H2O → Dihydroneopterin + 2 H+ + 3 phosphate | cytosol | 3.1.3.1 | B463_RS16935 | -
dihydroneopterin aldolase | Dihydroneopterin → 2-Amino-4-hydroxy-6-hydroxymethyl-7,8-dihydropteridine + glycolaldehyde | cytosol | 4.1.2.25 | 1213727.3.435_7.peg | -
2-amino-4-hydroxy-6-hydroxymethyldihydropteridine diphosphokinase | 2-Amino-4-hydroxy-6-hydroxymethyl-7,8-dihydropteridine + ATP → 2-Amino-4-hydroxy-6-hydroxymethyl-7,8-dihydropteridine diphosphate + AMP + H+ | cytosol | 2.7.6.3 | 1213727.3.436.peg | -
Meso-diaminopimelate D-dehydrogenase | meso-2,6-Diaminoheptanedioate + H2O + NADP+ ⇌ H+ + L-2-Amino-6-oxopimelate + NADPH + Ammonium | cytosol | 1.4.1.16 | 1213727.3.1271.peg | -
Dihydroneopterin triphosphate pyrophosphatase | 7,8-dihydroneopterin 3-triphosphate(4-) + H2O → Dihydroneopterin monophosphate + H+ + Diphosphate | cytosol | 3.6.1.- | - | -
Dihydroneopterin monophosphate dephosphorylase | Dihydroneopterin monophosphate + H2O → Dihydroneopterin + phosphate | cytosol | 3.6.1.- | - | -
5-Formethyltetrahydrofolate Cyclo-Ligase | 5-formyltetrahydrofolate(2-) + ATP → ADP + 5,10-Methenyltetrahydrofolate + phosphate | cytosol | 6.3.3.2 | B463_RS11165 | -
Methylenetetrahydrofolate Dehydrogenase (NADP) | 5,10-Methylenetetrahydrofolate + NADP+ ⇌ 5,10-Methenyltetrahydrofolate + NADPH | cytosol | 1.5.1.5 | B463_RS08765 and B463_RS08765 | -
methylenetetrahydrofolate reductase NADPH2 | 5-Methyltetrahydrofolate + NADP+ ⇌ 2 H+ + 5,10-Methylenetetrahydrofolate + NADPH | cytosol | 1.5.1.20 | B463_RS05545 | -
GTP 7, 8-8, 9-Dihydrolase | GTP + H2O → Formamidopyrimidine nucleoside triphosphate | cytosol | 3.5.4.16 | B463_RS06545 | -
Formamidopyrimidine Nucleoside Triphosphate 7, 8-8, 9-Dihydrolase | Formamidopyrimidine nucleoside triphosphate + H2O → 2,5-Diaminopyrimidine nucleoside triphosphate + Formate + H+ | cytosol | 3.5.4.16 | B463_RS06545 | -
GTP 7, 8-8, 9-Dihydrolase | 2,5-Diaminopyrimidine nucleoside triphosphate → 2,5-Diamino-6-(5-triphosphoryl-3,4-trihydroxy-2-oxopentyl)- amino-4-oxopyrimidine | cytosol | 3.5.4.16 | B463_RS06545 | -
2-Amino-4-Hydroxy-6- (Erythro-1, 2, 3-Trihydroxypropyl) Dihydropteridine Triphosphate 7, 8-8, 9-Dihydrolase | 7,8-dihydroneopterin 3-triphosphate(4-) + H2O → 2,5-Diamino-6-(5-triphosphoryl-3,4-trihydroxy-2-oxopentyl)- amino-4-oxopyrimidine | cytosol | 3.5.4.16 | B463_RS06545 | -

Genes: 1213727.3.635_22.peg, 1213727.3.636.peg, 1213727.3.634_21.peg, B463_RS16935, 1213727.3.1271.peg, B463_RS10570, 1213727.3.1296_12.peg, 1213727.3.1532_11_19.peg, 1213727.3.435_7.peg, B463_RS06215, 1213727.3.434.peg, B463_RS11715, B463_RS11165, B463_RS12045, 1213727.3.436.peg, B463_RS05545, B463_RS08765, B463_RS06545